Anabaena_sp__PCC_7108_net_KBase_model (jackmeersman/ComputationalBiologyResearch): Nicotinate and nicotinamide metabolism
Organism: Anabaena sp. PCC 7108
14 reactions and 19 genes.
The model file names no subsystems; reactions are grouped by the subsystem or pathway that their identifiers have in BiGG, VMH, KEGG or MetaCyc, so a group may be only a fragment of its pathway.

1. Nicotinamide amidohydrolase, EC 3.5.1.19, 3.5.1.4
   H2O + Nicotinamide => NH3 + Niacin  (cytosol_0)
   Genes: kb|g.32082.CDS.688

2. Nicotinate D ribonucleotide diphosphate phosphoribosyltransferase, EC 2.4.2.11
   PPi + Nicotinate ribonucleotide <=> PRPP + Niacin  (cytosol_0)
   Genes: kb|g.32082.CDS.2156

3. Nicotinate nucleotide pyrophosphate phosphoribosyltransferase carboxylating, EC 2.4.2.19
   H+ + PRPP + Quinolinate => CO2 + PPi + Nicotinate ribonucleotide  (cytosol_0)
   Genes: kb|g.32082.CDS.1891

4. Nicotinate D-ribonucleotide phosphohydrolase, EC 3.1.3.5
   H2O + Nicotinate ribonucleotide => Phosphate + Nicotinate D-ribonucleoside  (cytosol_0)
   Genes: kb|g.32082.CDS.75 or kb|g.32082.CDS.882

5. ATP:nicotinamide-nucleotide adenylyltransferase, EC 2.7.7.1, 2.7.7.18
   ATP + Nicotinate ribonucleotide <=> PPi + Deamido-NAD  (cytosol_0)
   Genes: ((kb|g.32082.CDS.2840 or kb|g.32082.CDS.3052)) or ((kb|g.32082.CDS.2249 or kb|g.32082.CDS.500)) or ((kb|g.32082.CDS.3052 or kb|g.32082.CDS.2840))

6. Deamido-NAD+:L-glutamine amido-ligase (AMP-forming), EC 6.3.5.1
   H2O + ATP + L-Glutamine + Deamido-NAD => NAD + PPi + AMP + L-Glutamate + 2 H+  (cytosol_0)
   Genes: kb|g.32082.CDS.2536

7. deamido NAD ammonia ligase AMP forming, EC 6.3.1.5, 6.3.5.1
   ATP + NH3 + Deamido-NAD => NAD + PPi + AMP + 2 H+  (cytosol_0)
   Genes: kb|g.32082.CDS.2536

8. NADPH:NAD+ oxidoreductase (B-specific), EC 1.6.1.1, 1.6.1.2, 1.6.1.3
   NAD + NADPH <=> NADH + NADP  (cytosol_0)
   Genes: ((kb|g.32082.CDS.399 or kb|g.32082.CDS.707)) or ((kb|g.32082.CDS.764))

9. ATP:NAD+ 2'-phosphotransferase, EC 2.7.1.23
   ATP + NAD <=> NADP + ADP + H+  (cytosol_0)
   Genes: kb|g.32082.CDS.2280 or kb|g.32082.CDS.3141

10. L aspartate oxygen oxidoreductase, EC 1.4.3.16
   O2 + L-Aspartate => H2O2 + H+ + Iminoaspartate  (cytosol_0)
   Genes: kb|g.32082.CDS.5525

11. glycerone phosphate iminosuccinate alkyltransferase cyclizing, EC 2.5.1.72
   Glycerone-phosphate + Iminoaspartate => 2 H2O + Phosphate + Quinolinate  (cytosol_0)
   Genes: kb|g.32082.CDS.2127 or kb|g.32082.CDS.2219

12. Nicotinamide ribonucleotide phosphohydrolase, EC 3.1.3.5
   H2O + Nicotinamide ribonucleotide => Phosphate + N-Ribosylnicotinamide  (cytosol_0)
   Genes: kb|g.32082.CDS.75 or kb|g.32082.CDS.882

13. ATP:N-ribosylnicotinamide 5'-phosphotransferase, EC 2.7.1.22
   ATP + N-Ribosylnicotinamide <=> ADP + H+ + Nicotinamide ribonucleotide  (cytosol_0)
   Genes: kb|g.32082.CDS.3116

14. ATP:nicotinamide-nucleotide adenylyltransferase, EC 2.7.7.1, 2.7.7.18
   ATP + Nicotinamide ribonucleotide <=> NAD + PPi  (cytosol_0)
   Genes: ((kb|g.32082.CDS.500 or kb|g.32082.CDS.2249)) or ((kb|g.32082.CDS.2840 or kb|g.32082.CDS.3052))

Genes: kb|g.32082.CDS.2127, kb|g.32082.CDS.2219, kb|g.32082.CDS.75, kb|g.32082.CDS.882, kb|g.32082.CDS.2536, kb|g.32082.CDS.1891, kb|g.32082.CDS.688, kb|g.32082.CDS.2840, kb|g.32082.CDS.3052, kb|g.32082.CDS.2249, kb|g.32082.CDS.500, kb|g.32082.CDS.399, kb|g.32082.CDS.707, kb|g.32082.CDS.764, kb|g.32082.CDS.2156, kb|g.32082.CDS.3116, kb|g.32082.CDS.2280, kb|g.32082.CDS.3141, kb|g.32082.CDS.5525